Cardiolipin Biosynthesis CL(i-12:0/14:0/18:0/19:0) (SMP0230984)

Organism: Homo sapiens
Category: Metabolite Pathway / Metabolic

Reactions among these elements
1. Dihydroxyacetone phosphate + NADH => Glycerol 3-phosphate + NAD; catalyst: Glycerol-3-phosphate dehydrogenase [NAD(+)], cytoplasmic (GPD1)
2. Isododecanoyl-CoA + Glycerol 3-phosphate => Coenzyme A + LysoPA(i-12:0/0:0); catalyst: Glycerol-3-phosphate acyltransferase (GPAM)

Proteins
Glycerol-3-phosphate dehydrogenase [NAD(+)], cytoplasmic (GPD1, P21695); 1-Acyl-sn-glycerol-3-phosphate acyltransferase epsilon (AGPAT5, Q9NUQ2); Phosphatidate cytidylyltransferase 2 (CDS2, O95674); CDP-diacylglycerol--glycerol-3-phosphate 3-phosphatidyltransferase, mitochondrial (PGS1, Q32NB8); Phosphatidylglycerophosphatase and protein-tyrosine phosphatase 1 (PTPMT1, Q8WUK0); Cardiolipin synthase (CRLS1, Q9UJA2); Glycerol-3-phosphate acyltransferase

Genes in the diagram
GPAM

Metabolites
Coenzyme A; Cytidine monophosphate; Cytidine triphosphate; Dihydroxyacetone phosphate; Glycerol 3-phosphate; Hydrogen Ion; Isododecanoyl-CoA; LysoPA(i-12:0/0:0); NAD; NADH; PG(16:0/16:0); Phosphate; Pyrophosphate; Tetradecanoyl-CoA ; Water

Summary
Cardiolipin (CL) is an important component of the inner mitochondrial membrane where it constitutes about 20% of the total lipid composition. It is essential for the optimal function of numerous enzymes that are involved in mitochondrial energy metabolism (Wikipedia). Cardiolipin biosynthesis occurs mainly in the mitochondria, but there also exists an alternative synthesis route for CDP-diacylglycerol that takes place in the endoplasmic reticulum. This second route may supplement this pathway. All membrane-localized enzymes are coloured dark green in the image. First, dihydroxyacetone phosphate (or glycerone phosphate) from glycolysis is used by the cytosolic enzyme glycerol-3-phosphate dehydrogenase [NAD(+)] to synthesize sn-glycerol 3-phosphate. Second, the mitochondrial outer membrane enzyme glycerol-3-phosphate acyltransferase esterifies an acyl-group to the sn-1 position of sn-glycerol 3-phosphate to form 1-acyl-sn-glycerol 3-phosphate (lysophosphatidic acid or LPA). Third, the enzyme 1-acyl-sn-glycerol-3-phosphate acyltransferase converts LPA into phosphatidic acid (PA or 1,2-diacyl-sn-glycerol 3-phosphate) by esterifying an acyl-group to the sn-2 position of the glycerol backbone. PA is then transferred to the inner mitochondrial membrane to continue cardiolipin synthesis. Fourth, magnesium-dependent phosphatidate cytidylyltransferase catalyzes the conversion of PA into CDP-diacylglycerol. Fifth, CDP-diacylglycerol--glycerol-3-phosphate 3-phosphatidyltransferase synthesizes phosphatidylglycerophosphate (PGP). Sixth, phosphatidylglycerophosphatase and protein-tyrosine phosphatase dephosphorylates PGP to form phosphatidylglycerol (PG). Last, cardiolipin synthase catalyzes the synthesis of cardiolipin by transferring a phosphatidyl group from a second CDP-diacylglycerol to PG. It requires a divalent metal cation cofactor.

References
PMID 16678169, PMID 21173190, PMID 22409430, PMID 16460752, PMID 24549054, PMID 7772607, PMID 14702039, PMID 17974005